BPE_RA11 (Devlin-Moyer/macaw): L-arginine degradation I (arginase pathway)
Organism: an organism or community that the file does not name
3 reactions and 5 genes.

1. arginase, EC 3.5.3.1
   L-arginine + H2O <-> L-ornithine + urea  (system)
   Genes: BP0538

2. ornithine aminotransferase;ornithine delta-aminotransferase;ornithine-delta-aminotransferase;ornithine delta-transaminase, EC 2.6.1.13
   2-oxoglutarate + L-ornithine <-> L-glutamate + L-glutamate-5-semialdehyde  (system)
   Genes: BP0539 or BP3539

3. 1-pyrroline-5-carboxylate dehydrogenase;L-glutamate gamma-semialdehyde dehydrogenase;Delta1-pyrroline-5-carboxylate dehydrogenase, EC 1.2.1.88
   L-glutamate-5-semialdehyde + NAD+ + H2O -> L-glutamate + NADH + 2 H+  (system)
   Genes: BP0429 or BP2749

Genes: BP0539, BP3539, BP0538, BP0429, BP2749